Cholesterol metabolism in Mycobacterium abscessus M159
Subsystem of AGORA2 Mycobacterium abscessus M159, a genome-scale metabolic model of Mycobacterium abscessus M159, version 2.01. It holds 3 reactions and 2 genes.
Reactions are grouped by the subsystem they have in other AGORA2 strains.

1. Dimethylallyltranstransferase, EC 2.5.1.1
   Dimethylallyl diphosphate + Isopentenyl diphosphate => Geranyl diphosphate + Diphosphate  (cytoplasm)
   Genes: unknown genes and UUI_RS0119955 and unknown gene

2. Geranyltranstransferase, EC 2.5.1.10
   Geranyl diphosphate + Isopentenyl diphosphate => Farnesyl diphosphate + Diphosphate  (cytoplasm)
   Genes: UUI_RS0102855 or unknown genes and UUI_RS0119955 and unknown gene)

3. Farnesyltranstransferase, EC 2.5.1.29
   Farnesyl diphosphate + Isopentenyl diphosphate => 2-trans,6-trans,10-trans-geranylgeranyl diphosphate(3-) + Diphosphate  (cytoplasm)
   Genes: UUI_RS0102855 or UUI_RS0119955

Genes: UUI_RS0119955, UUI_RS0102855